Pathway: Vancomycin resistance - Neisseria mucosa ATCC 19696
KEGG pathway nmj01502
Organism: Neisseria mucosa ATCC 19696 (Prokaryotes > Bacteria > Betaproteobacteria > Neisseria)
Projected from a reference pathway through KEGG orthologs, so not all of it need apply to this organism.
Class: Human Diseases > Drug resistance: antimicrobial

[Genes]
- NM96_10500: D-alanine--D-alanine ligase [K01921; EC 6.3.2.4]
- alr (NM96_07300): alanine racemase [K01775; EC 5.1.1.1]
- NM96_12875: UDP-N-acetylmuramoyl-tripeptide--D-alanyl-D-alanine ligase [K01929; EC 6.3.2.10]
- NM96_12890: phospho-N-acetylmuramoyl-pentapeptide-transferase [K01000; EC 2.7.8.13]
- murG (NM96_10515): undecaprenyldiphospho-muramoylpentapeptide beta-N-acetylglucosaminyltransferase [K02563; EC 2.4.1.227]
